One subsystem of bin1 (pavan-kumar-s/community_modelling), a genome-scale metabolic model of an organism or community that the file does not name: 3 reactions and 2 genes.

reaction | equation | compartment | EC | gene rule | PMID
L-Leucine:2-oxoglutarate aminotransferase | 2-Oxoglutarate + L-Leucine <=> L-Glutamate + 4MOP | cytosol | 2.6.1.42 | NODE_2_486293_485130 or NODE_32_5640_6524 | -
L-Valine:2-oxoglutarate aminotransferase | 2-Oxoglutarate + L-Valine <=> L-Glutamate + 3-Methyl-2-oxobutanoate | cytosol | 2.6.1.42 | NODE_2_486293_485130 or NODE_32_5640_6524 | -
L-Isoleucine:2-oxoglutarate aminotransferase | 2-Oxoglutarate + L-Isoleucine <=> L-Glutamate + 3MOP | cytosol | 2.6.1.42 | NODE_2_486293_485130 or NODE_32_5640_6524 | -

Genes: NODE_2_486293_485130, NODE_32_5640_6524

Subsystem: L-valine degradation III (oxidative Stickland reaction)